Thiamin Biosynthesis in an organism or community that the file does not name
Subsystem of Vo2023 - M. maripaludis S2 constraint-based metabolic model (zoey-rw/soil_microbe_GEMs), a genome-scale metabolic model of an organism or community that the file does not name. It holds 10 reactions and 6 genes.

1. ATP:4-amino-5-hydroxymethyl-2-methylpyrimidine 5-phosphotransferase, EC 2.7.1.49
   ATP + Toxopyrimidine <=> ADP + 4-Amino-5-phosphomethyl-2-methylpyrimidine  (unknownCompartment1)
   Genes: MMP1639

2. ATP:4-amino-2-methyl-5-phosphomethylpyrimidine phosphotransferase, EC 2.7.4.7
   ATP + 4-Amino-5-phosphomethyl-2-methylpyrimidine <=> ADP + 4-Amino-2-methyl-5-diphosphomethylpyrimidine  (unknownCompartment1)
   Genes: MMP1639

3. 2-Methyl-4-amino-5-hydroxymethylpyrimidine-diphosphate:4-methyl-5-, EC 2.5.1.3
   H+ + 4-Amino-2-methyl-5-diphosphomethylpyrimidine + 4-Methyl-5--2-phosphoethyl-thiazole <=> PPi + Thiamine phosphate  (unknownCompartment1)
   Genes: MMP1139

4. ATP:thiamin-phosphate phosphotransferase, EC 2.7.4.16
   ATP + Thiamine phosphate <=> ADP + TPP  (unknownCompartment1)
   Genes: MMP1124

5. 2-methyl-4-amino-5-hydroxymethylpyrimidine-diphosphate:2-(2-carboxy-4-methylthiazol-5-yl)ethyl phosphate 2-methyl-4-aminopyrimidine-5-methenyltransferase, EC 2.5.1.3
   3 H+ + 4-Amino-2-methyl-5-diphosphomethylpyrimidine + 2-(2-Carboxy-4-methylthiazol-5-yl)ethyl phosphate <=> CO2 + PPi + Thiamine phosphate  (unknownCompartment1)
   Genes: MMP1139

6. 5-amino-1-(5-phospho-D-ribosyl)imidazole formate-lyase (decarboxylating, 4-amino-2-methyl-5-phosphomethylpyrimidine-forming), EC 4.1.99.17
   AIR + S-Adenosyl-L-methionine <=> 3 H+ + L-Methionine + Formate + 4-Amino-5-phosphomethyl-2-methylpyrimidine + 5'-Deoxyadenosine + CO  (unknownCompartment1)
   Genes: MMP0187

7. ATP:4-methyl-5-(2-hydroxyethyl)-thiazole 2-phosphotransferase, EC 2.7.1.50
   ATP + 4-Methyl-5--2-hydroxyethyl-thiazole <=> ADP + 4-Methyl-5--2-phosphoethyl-thiazole  (unknownCompartment1)
   Genes: MMP1138

8. ATP:thiamine phosphotransferase, EC 2.7.1.89
   ATP + Thiamin => ADP + Thiamine phosphate  (unknownCompartment1)

9. NAD+:glycine ADP-D-ribosyltransferase
   NAD + Glycine + H2S <=> 2 H+ + 3 H2O + 2-carboxylate-4-methyl-5-beta-(ethyl adenosine 5-diphosphate) thiazole + Nicotinamide  (unknownCompartment1)
   Genes: WP_011171296

10. Nudix hydrolase
   H2O + 2-carboxylate-4-methyl-5-beta-(ethyl adenosine 5-diphosphate) thiazole <=> H+ + AMP + 2-(2-Carboxy-4-methylthiazol-5-yl)ethyl phosphate  (unknownCompartment1)